AGORA2 Salmonella enterica subsp enterica serovar Agona str 56 O 08: Cholesterol metabolism
Organism: Salmonella enterica subsp enterica serovar Agona str 56 O 08
5 reactions and 6 genes.

1. Dimethylallyltranstransferase, EC 2.5.1.1
   Dimethylallyl diphosphate + Isopentenyl diphosphate → Geranyl diphosphate + Diphosphate  (cytosol)
   Genes: unknown gene and (SA56_RS08500 or WP_000348074.1) and unknown gene and (SA56_RS13625 or WP_001047354.1)

2. Geranyltranstransferase, EC 2.5.1.10
   Geranyl diphosphate + Isopentenyl diphosphate → Farnesyl diphosphate + Diphosphate  (cytosol)
   Genes: unknown genes and (WP_000348074.1 or SA56_RS08500) and (WP_001047354.1 or SA56_RS13625)) or (WP_000348074.1 or SA56_RS08500)

3. Farnesyltranstransferase, EC 2.5.1.29
   Farnesyl diphosphate + Isopentenyl diphosphate → 2-trans,6-trans,10-trans-geranylgeranyl diphosphate(3-) + Diphosphate  (cytosol)
   Genes: SA56_RS13625 or WP_001047354.1

4. Farnesyltranstransferase (Trans, Trans, Cis-Geranylgeranyl Diphosphate-Generating), EC 2.5.1.-
   Farnesyl diphosphate + Isopentenyl diphosphate → Diphosphate + trans,trans,cis-Geranylgeranyl diphosphate  (cytosol)
   Genes: SA56_RS26335

5. Squalene epoxidase (nad[c])
   proton + Nicotinamide adenine dinucleotide - reduced + O2 + squalene → (S)-2,3-epoxysqualene + Water + Nicotinamide adenine dinucleotide  (cytosol)
   Genes: WP_000826828.1

Genes: SA56_RS08500, WP_000348074.1, SA56_RS13625, WP_001047354.1, SA56_RS26335, WP_000826828.1